# Folate biosynthesis - Helicobacter pylori SouthAfrica20
KEGG pathway hpys00790
Organism: Helicobacter pylori SouthAfrica20 (Prokaryotes > Bacteria > Campylobacterota > Helicobacter)
Genes are placed on KEGG's reference pathway by orthology. The organism may not use every step.
Class: Metabolism > Metabolism of cofactors and vitamins

PreQ1 biosynthesis, GTP => 7-Aminomethyl-7-deazaguanine (module M00988, complete in this genome):
(1) GTP => Formamidopyrimidine nucleoside triphosphate. GTP + H2O <=> Formamidopyrimidine nucleoside triphosphate (R00428, EC 3.5.4.16). Catalysed by GTP cyclohydrolase IA: folE (HPSA20_0984); GTP cyclohydrolase I: HPSA20_1020.
(2) Formamidopyrimidine nucleoside triphosphate => 2,5-Diaminopyrimidine nucleoside triphosphate. Formamidopyrimidine nucleoside triphosphate + H2O <=> 2,5-Diaminopyrimidine nucleoside triphosphate + Formate (R05046, EC 3.5.4.16). Catalysed by GTP cyclohydrolase IA: folE; GTP cyclohydrolase I: HPSA20_1020.
(3) 2,5-Diaminopyrimidine nucleoside triphosphate <=> 2,5-Diamino-6-(5'-triphosphoryl-3',4'-trihydroxy-2'-oxopentyl)-amino-4-oxopyrimidine (R05048, EC 3.5.4.16). Catalysed by GTP cyclohydrolase IA: folE; GTP cyclohydrolase I: HPSA20_1020.
(4) 2,5-Diamino-6-(5'-triphosphoryl-3',4'-trihydroxy-2'-oxopentyl)-amino-4-oxopyrimidine => 7,8-Dihydroneopterin 3'-triphosphate. 7,8-Dihydroneopterin 3'-triphosphate + H2O <=> 2,5-Diamino-6-(5'-triphosphoryl-3',4'-trihydroxy-2'-oxopentyl)-amino-4-oxopyrimidine (R04639, EC 3.5.4.16). Catalysed by GTP cyclohydrolase IA: folE; GTP cyclohydrolase I: HPSA20_1020.
(5) 7,8-Dihydroneopterin 3'-triphosphate => 6-Carboxy-5,6,7,8-tetrahydropterin. 7,8-Dihydroneopterin 3'-triphosphate + H2O <=> 6-Carboxy-5,6,7,8-tetrahydropterin + Acetaldehyde + Triphosphate (R09959, EC 4.1.2.50). Catalysed by 6-pyruvoyltetrahydropterin/6-carboxytetrahydropterin synthase: HPSA20_0988.
(6) 6-Carboxy-5,6,7,8-tetrahydropterin => 7-Carboxy-7-carbaguanine. 6-Carboxy-5,6,7,8-tetrahydropterin <=> 7-Carboxy-7-carbaguanine + Ammonia (R10002, EC 4.3.99.3). Catalysed by 7-carboxy-7-deazaguanine synthase: HPSA20_0989.
(7) 7-Carboxy-7-carbaguanine => 7-Cyano-7-carbaguanine. 2 ATP + Ammonia + 7-Carboxy-7-carbaguanine <=> 2 AMP + 2 Diphosphate + 7-Cyano-7-carbaguanine (R09978, EC 6.3.4.20). Catalysed by 7-cyano-7-deazaguanine synthase: queC (HPSA20_0665).
(8) 7-Cyano-7-carbaguanine => 7-Aminomethyl-7-carbaguanine. 7-Aminomethyl-7-carbaguanine + 2 NADP+ <=> 7-Cyano-7-carbaguanine + 2 NADPH + 2 H+ (R07605, EC 1.7.1.13). Catalysed by 7-cyano-7-deazaguanine reductase: queF (HPSA20_1462).

Molybdenum cofactor biosynthesis, GTP => molybdenum cofactor (module M00880, complete in this genome):
(1) GTP => (8S)-3',8-Cyclo-7,8-dihydroguanosine 5'-triphosphate. GTP + S-Adenosyl-L-methionine + Reduced acceptor <=> (8S)-3',8-Cyclo-7,8-dihydroguanosine 5'-triphosphate + 5'-Deoxyadenosine + L-Methionine + Acceptor (R09394, EC 4.1.99.22). Catalysed by GTP 3',8-cyclase: moaA (HPSA20_0810).
(2) (8S)-3',8-Cyclo-7,8-dihydroguanosine 5'-triphosphate => Precursor Z. (8S)-3',8-Cyclo-7,8-dihydroguanosine 5'-triphosphate + H2O <=> Precursor Z + Diphosphate (R11372, EC 4.6.1.17). Catalysed by cyclic pyranopterin monophosphate synthase: moaC (HPSA20_0844).
(3) Precursor Z => Molybdopterin. Precursor Z + 2 Thiocarboxy-[sulfur-carrier protein] <=> Molybdopterin + 2 Sulfur-carrier protein (R09395, EC 2.8.1.12). Catalysed by molybdopterin synthase catalytic subunit: HPSA20_0846.
(4) Molybdopterin => Adenylated molybdopterin. ATP + Molybdopterin <=> Diphosphate + Adenylated molybdopterin (R09726, EC 2.7.7.75). Catalysed by molybdopterin adenylyltransferase: HPSA20_0845.
(5) Adenylated molybdopterin => Molybdoenzyme molybdenum cofactor. Adenylated molybdopterin + Molybdate <=> Molybdoenzyme molybdenum cofactor + AMP + H2O (R09735, EC 2.10.1.1). Catalysed by molybdopterin molybdotransferase: HPSA20_0193.

Tetrahydrofolate biosynthesis, GTP => THF (module M00126, partly present):
(1) GTP => Formamidopyrimidine nucleoside triphosphate. Reaction R00428 (folE, HPSA20_1020), as in step 1 of module M00988.
(2) Formamidopyrimidine nucleoside triphosphate => 2,5-Diaminopyrimidine nucleoside triphosphate. Reaction R05046 (folE, HPSA20_1020), as in step 2 of module M00988.
(3) 2,5-Diaminopyrimidine nucleoside triphosphate => 2,5-Diamino-6-(5'-triphosphoryl-3',4'-trihydroxy-2'-oxopentyl)-amino-4-oxopyrimidine. Reaction R05048 (folE, HPSA20_1020), as in step 3 of module M00988.
(4) 2,5-Diamino-6-(5'-triphosphoryl-3',4'-trihydroxy-2'-oxopentyl)-amino-4-oxopyrimidine => 7,8-Dihydroneopterin 3'-triphosphate. Reaction R04639 (folE, HPSA20_1020), as in step 4 of module M00988.
(5) 7,8-Dihydroneopterin 3'-triphosphate => Dihydroneopterin phosphate. Reaction R04638. No gene is listed for this step.
(6) Dihydroneopterin phosphate => 7,8-Dihydroneopterin. Reaction R04621. No gene is listed for this step.
(7) 7,8-Dihydroneopterin => 6-(Hydroxymethyl)-7,8-dihydropterin. 7,8-Dihydroneopterin <=> Glycolaldehyde + 6-(Hydroxymethyl)-7,8-dihydropterin (R03504, EC 4.1.2.25). Catalysed by 7,8-dihydroneopterin aldolase/epimerase/oxygenase: HPSA20_1576.
(8) 6-(Hydroxymethyl)-7,8-dihydropterin => 6-Hydroxymethyl-7,8-dihydropterin diphosphate. ATP + 6-(Hydroxymethyl)-7,8-dihydropterin <=> AMP + 6-Hydroxymethyl-7,8-dihydropterin diphosphate (R03503, EC 2.7.6.3). Catalysed by 2-amino-4-hydroxy-6-hydroxymethyldihydropteridine diphosphokinase: folK (HPSA20_0458).
(9) From the product of step 7: 6-(Hydroxymethyl)-7,8-dihydropterin => Dihydropteroate. 6-(Hydroxymethyl)-7,8-dihydropterin + 4-Aminobenzoate <=> Dihydropteroate + H2O (R03066, EC 2.5.1.15). Catalysed by dihydropteroate synthase: folP (HPSA20_1326).
(10) From the product of step 8: 6-Hydroxymethyl-7,8-dihydropterin diphosphate => Dihydropteroate. 6-Hydroxymethyl-7,8-dihydropterin diphosphate + 4-Aminobenzoate <=> Diphosphate + Dihydropteroate (R03067, EC 2.5.1.15). Catalysed by dihydropteroate synthase: folP.
(11) Dihydropteroate => Dihydrofolate. ATP + Dihydropteroate + L-Glutamate <=> ADP + Orthophosphate + Dihydrofolate (R02237, EC 6.3.2.12, 6.3.2.17). Catalysed by dihydrofolate synthase / folylpolyglutamate synthase: folC (HPSA20_1695).
(12) Dihydrofolate <=> Tetrahydrofolate. Reaction R00936 or R00939. No gene is listed for this step.

Further reactions:
GTP => 2,5-Diamino-6-(5-phospho-D-ribosylamino)pyrimidin-4(3H)-one. GTP + 4 H2O <=> Formate + 2,5-Diamino-6-(5-phospho-D-ribosylamino)pyrimidin-4(3H)-one + 2 Orthophosphate (R00425, EC 3.5.4.25). Catalysed by GTP cyclohydrolase II: ribA (HPSA20_0848); 3,4-dihydroxy 2-butanone 4-phosphate synthase / GTP cyclohydrolase II: ribB (HPSA20_0852).
7,8-Dihydroneopterin 3'-triphosphate => 6-Pyruvoyltetrahydropterin. 7,8-Dihydroneopterin 3'-triphosphate <=> 6-Pyruvoyltetrahydropterin + Triphosphate (R04286, EC 4.2.3.12). Catalysed by 6-pyruvoyltetrahydropterin/6-carboxytetrahydropterin synthase: HPSA20_0988.
7,8-Dihydroneopterin => 7,8-Dihydroxanthopterin. 7,8-Dihydroneopterin + Oxygen <=> 7,8-Dihydroxanthopterin + Formate + Glycolaldehyde (R11037, EC 1.13.11.81). Catalysed by 7,8-dihydroneopterin aldolase/epimerase/oxygenase: HPSA20_1576.
7,8-Dihydroneopterin <=> 7,8-Dihydromonapterin (R11073, EC 5.1.99.8). Catalysed by 7,8-dihydroneopterin aldolase/epimerase/oxygenase: HPSA20_1576.
Tetrahydrofolate <=> THF-L-glutamate. ATP + Tetrahydrofolate + L-Glutamate <=> ADP + Orthophosphate + THF-L-glutamate (R00942, EC 6.3.2.17). Catalysed by dihydrofolate synthase / folylpolyglutamate synthase: folC.
Molybdoenzyme molybdenum cofactor => Guanylyl molybdenum cofactor. Molybdoenzyme molybdenum cofactor + GTP <=> Guanylyl molybdenum cofactor + Diphosphate (R11581, EC 2.7.7.77). Catalysed by molybdenum cofactor guanylyltransferase: HPSA20_0811.
Chorismate => 4-Amino-4-deoxychorismate. Chorismate + L-Glutamine <=> 4-Amino-4-deoxychorismate + L-Glutamate (R01716, EC 2.6.1.85). Catalysed by para-aminobenzoate synthetase / 4-amino-4-deoxychorismate lyase: HPSA20_0326.
4-Amino-4-deoxychorismate => 4-Aminobenzoate. 4-Amino-4-deoxychorismate <=> 4-Aminobenzoate + Pyruvate (R05553, EC 4.1.3.38). Catalysed by para-aminobenzoate synthetase / 4-amino-4-deoxychorismate lyase: HPSA20_0326.
THF-polyglutamate <=> THF-polyglutamate. ATP + THF-polyglutamate(n) + L-Glutamate <=> ADP + Orthophosphate + THF-polyglutamate(n+1) (R04241, EC 6.3.2.17). Catalysed by dihydrofolate synthase / folylpolyglutamate synthase: folC.

Modules complete in this genome:
Molybdenum cofactor biosynthesis, GTP => molybdenum cofactor (M00880)
PreQ1 biosynthesis, GTP => 7-Aminomethyl-7-deazaguanine (M00988)
